One subsystem of Path2Models BMID000000140290, a genome-scale metabolic model of Zobellia galactanivorans (strain DSM 12802 / CIP 106680 / NCIMB 13871 / Dsij): 1 reaction and 1 gene.
The model assigns no subsystems; reactions are grouped by the KEGG pathway of their KEGG reaction, so a group may be only a fragment of its pathway. Arrows are two-way because the pipeline did not curate directions.

1. Penicillin amidohydrolase, EC 3.5.1.11
   H2O + penicillin <-> 6-aminopenicillanic acid zwitterion + fatty acid anion  (intracellular)
   Genes: zobellia_4600
   KEGG R02170

Subsystem: Penicillin and cephalosporin biosynthesis